Pathway: Biosynthesis of secondary metabolites - Roseateles sp. DAIF2 (part 2 of 3)
KEGG pathway kia01110
Organism: Roseateles sp. DAIF2 (Prokaryotes > Bacteria > Betaproteobacteria > Roseateles)
Projected from a reference pathway through KEGG orthologs, so not all of it need apply to this organism.

## Undecylprodigiosin biosynthesis, L-proline => undecylprodigiosin (module M00838, partly present)
4) Pyrrolyl-2-carboxyl-S-[acyl-carrier protein] <=> 4-Hydroxy-2,2'-bipyrrole-5-methanol. Pyrrolyl-2-carboxyl-S-[acyl-carrier protein] + Malonyl-CoA + L-Serine <=> 4-Hydroxy-2,2'-bipyrrole-5-methanol + CoA + Acyl-carrier protein + 2 CO2 + H2O (R11667). Catalysed by 4-hydroxy-2,2'-bipyrrole-5-methanol synthase: G8A07_12240.
5) 4-Hydroxy-2,2'-bipyrrole-5-methanol <=> 4-Hydroxy-2,2'-bipyrrole-5-carbaldehyde. 4-Hydroxy-2,2'-bipyrrole-5-methanol + NADP+ <=> 4-Hydroxy-2,2'-bipyrrole-5-carbaldehyde + NADPH + H+ (R11668). Catalysed by 4-hydroxy-2,2'-bipyrrole-5-methanol dehydrogenase: G8A07_12215. Alternatively: 4-Hydroxy-2,2'-bipyrrole-5-methanol + NAD+ <=> 4-Hydroxy-2,2'-bipyrrole-5-carbaldehyde + NADH + H+ (R11669). Catalysed by 4-hydroxy-2,2'-bipyrrole-5-methanol dehydrogenase: G8A07_12215.
6) 4-Hydroxy-2,2'-bipyrrole-5-carbaldehyde <=> 4-Methoxy-2,2'-bipyrrole-5-carbaldehyde. 4-Hydroxy-2,2'-bipyrrole-5-carbaldehyde + S-Adenosyl-L-methionine <=> 4-Methoxy-2,2'-bipyrrole-5-carbaldehyde + S-Adenosyl-L-homocysteine (R11670, EC 2.1.1.-). Catalysed by 4-hydroxy-2,2'-bipyrrole-5-carbaldehyde O-methyltransferase: G8A07_12185.
7) New starting compound: Dodecanoyl-[acyl-carrier protein] <=> Dodecanoic acid. Reaction R04014. No gene is listed for this step.
8) Dodecanoic acid <=> 4-Keto-2-undecylpyrroline. Reaction R11664. No gene is listed for this step.
9) 4-Keto-2-undecylpyrroline <=> 2-Undecylpyrrole. Reaction R11663 or R11666. No gene is listed for this step.
10) 4-Methoxy-2,2'-bipyrrole-5-carbaldehyde + 2-Undecylpyrrole <=> Undecylprodigiosin. 4-Methoxy-2,2'-bipyrrole-5-carbaldehyde + 2-Undecylpyrrole + ATP <=> Undecylprodigiosin + ADP + Orthophosphate (R11673). Catalysed by prodigiosin/undecylprodigiosin synthetase: G8A07_12180.

## Lysine biosynthesis, DAP aminotransferase pathway, aspartate => lysine (module M00527, partly present)
1) L-Aspartate <=> 4-Phospho-L-aspartate. Reaction R00480 (G8A07_10545), as in step 1 of module M00018.
2) 4-Phospho-L-aspartate <=> L-Aspartate 4-semialdehyde. Reaction R02291 (asd), as in step 2 of module M00018.
3) L-Aspartate 4-semialdehyde <=> (2S,4S)-4-Hydroxy-2,3,4,5-tetrahydrodipicolinate. L-Aspartate 4-semialdehyde + Pyruvate <=> (2S,4S)-4-Hydroxy-2,3,4,5-tetrahydrodipicolinate + H2O (R10147, EC 4.3.3.7). Catalysed by 4-hydroxy-tetrahydrodipicolinate synthase: G8A07_16810, dapA (G8A07_18865).
4) (2S,4S)-4-Hydroxy-2,3,4,5-tetrahydrodipicolinate <=> 2,3,4,5-Tetrahydrodipicolinate. 2,3,4,5-Tetrahydrodipicolinate + NAD+ + H2O <=> (2S,4S)-4-Hydroxy-2,3,4,5-tetrahydrodipicolinate + NADH + H+ (R04198, EC 1.17.1.8). Catalysed by 4-hydroxy-tetrahydrodipicolinate reductase: dapB (G8A07_27000). Alternatively: 2,3,4,5-Tetrahydrodipicolinate + NADP+ + H2O <=> (2S,4S)-4-Hydroxy-2,3,4,5-tetrahydrodipicolinate + NADPH + H+ (R04199, EC 1.17.1.8). Catalysed by 4-hydroxy-tetrahydrodipicolinate reductase: dapB.
5) 2,3,4,5-Tetrahydrodipicolinate <=> LL-2,6-Diaminoheptanedioate. Reaction R07613. No gene is listed for this step.
6) LL-2,6-Diaminoheptanedioate <=> meso-2,6-Diaminoheptanedioate (R02735, EC 5.1.1.7). Catalysed by diaminopimelate epimerase: dapF (G8A07_04945).
7) meso-2,6-Diaminoheptanedioate <=> L-Lysine. meso-2,6-Diaminoheptanedioate <=> L-Lysine + CO2 (R00451, EC 4.1.1.20). Catalysed by diaminopimelate decarboxylase: lysA (G8A07_08645), G8A07_12800.

## Ornithine-ammonia cycle (module M00978, partly present)
1) Ammonia <=> L-Glutamine. ATP + L-Glutamate + Ammonia <=> ADP + Orthophosphate + L-Glutamine (R00253, EC 6.3.1.2). Catalysed by glutamine synthetase: G8A07_16360.
2) L-Glutamine <=> Carbamoyl phosphate. 2 ATP + L-Glutamine + HCO3- + H2O <=> 2 ADP + Orthophosphate + L-Glutamate + Carbamoyl phosphate (R00575, EC 6.3.5.5). Catalysed by carbamoyl-phosphate synthase large subunit: carB (G8A07_17055); carbamoyl-phosphate synthase small subunit: carA (G8A07_17060).
3) Carbamoyl phosphate <=> L-Citrulline. Carbamoyl phosphate + L-Ornithine <=> Orthophosphate + L-Citrulline (R01398, EC 2.1.3.3). Catalysed by ornithine carbamoyltransferase: argF (G8A07_17685).
4) L-Citrulline <=> N-(L-Arginino)succinate. ATP + L-Citrulline + L-Aspartate <=> AMP + Diphosphate + N-(L-Arginino)succinate (R01954, EC 6.3.4.5). Catalysed by argininosuccinate synthase: argG (G8A07_01290).
5) N-(L-Arginino)succinate <=> L-Arginine. N-(L-Arginino)succinate <=> Fumarate + L-Arginine (R01086, EC 4.3.2.1). Catalysed by argininosuccinate lyase: argH (G8A07_18565).
6) L-Arginine <=> CO2 + Ammonia. Reaction R13308. No gene is listed for this step.

## Pantothenate biosynthesis, valine/L-aspartate => pantothenate (module M00119, partly present)
1) L-Valine <=> 3-Methyl-2-oxobutanoic acid. Reaction R01214 (G8A07_01650), as in step 5 of module M00019.
2) 3-Methyl-2-oxobutanoic acid <=> 2-Dehydropantoate. 5,10-Methylenetetrahydrofolate + 3-Methyl-2-oxobutanoic acid + H2O <=> Tetrahydrofolate + 2-Dehydropantoate (R01226, EC 2.1.2.11). Catalysed by 3-methyl-2-oxobutanoate hydroxymethyltransferase: panB (G8A07_01100).
3) 2-Dehydropantoate <=> (R)-Pantoate. (R)-Pantoate + NADP+ <=> 2-Dehydropantoate + NADPH + H+ (R02472, EC 1.1.1.169). Catalysed by 2-dehydropantoate 2-reductase: G8A07_18885, G8A07_20455, G8A07_25120.
4) New starting compound: L-Aspartate <=> beta-Alanine. Reaction R00489. No gene is listed for this step.
5) (R)-Pantoate + beta-Alanine <=> Pantothenate. ATP + (R)-Pantoate + beta-Alanine <=> AMP + Diphosphate + Pantothenate (R02473, EC 6.3.2.1). Catalysed by pantoate--beta-alanine ligase: G8A07_01105.

## C10-C20 isoprenoid biosynthesis, bacteria (module M00364, partly present)
1) Dimethylallyl diphosphate + Isopentenyl diphosphate <=> Geranyl diphosphate. Dimethylallyl diphosphate + Isopentenyl diphosphate <=> Diphosphate + Geranyl diphosphate (R01658, EC 2.5.1.1). Catalysed by farnesyl diphosphate synthase: G8A07_08630.
2) Geranyl diphosphate + Isopentenyl diphosphate <=> trans,trans-Farnesyl diphosphate. Geranyl diphosphate + Isopentenyl diphosphate <=> Diphosphate + trans,trans-Farnesyl diphosphate (R02003, EC 2.5.1.10). Catalysed by farnesyl diphosphate synthase: G8A07_08630.
3) trans,trans-Farnesyl diphosphate + Isopentenyl diphosphate <=> Geranylgeranyl diphosphate. Reaction R02061. No gene is listed for this step.

## Further reactions
3-Oxo-OPC8-CoA <=> OPC6-CoA. OPC6-CoA + Acetyl-CoA <=> CoA + 3-Oxo-OPC8-CoA (R07891, EC 2.3.1.16). Catalysed by acetyl-CoA acyltransferase: G8A07_22245.
3-Oxo-OPC6-CoA <=> OPC4-CoA. OPC4-CoA + Acetyl-CoA <=> CoA + 3-Oxo-OPC6-CoA (R07895, EC 2.3.1.16). Catalysed by acetyl-CoA acyltransferase: G8A07_22245.
3-Oxo-OPC4-CoA <=> (+)-7-Isojasmonic acid CoA. (+)-7-Isojasmonic acid CoA + Acetyl-CoA <=> CoA + 3-Oxo-OPC4-CoA (R07899, EC 2.3.1.16). Catalysed by acetyl-CoA acyltransferase: G8A07_22245.
Geranylgeranyl diphosphate <=> Prephytoene diphosphate. 2 Geranylgeranyl diphosphate <=> Diphosphate + Prephytoene diphosphate (R02065, EC 2.5.1.32). Catalysed by 15-cis-phytoene synthase: hpnD (G8A07_19840).
Prephytoene diphosphate <=> 15-cis-Phytoene. Prephytoene diphosphate <=> Diphosphate + 15-cis-Phytoene (R04218, EC 2.5.1.32). Catalysed by 15-cis-phytoene synthase: hpnD.
Acetyl-CoA <=> Acetoacetyl-CoA. 2 Acetyl-CoA <=> CoA + Acetoacetyl-CoA (R00238, EC 2.3.1.16, 2.3.1.9). Catalysed by acetyl-CoA C-acetyltransferase: G8A07_05375, G8A07_05675, G8A07_07935, G8A07_20100; acetyl-CoA acyltransferase: G8A07_22245.
trans-Anhydromevalonate 5-phosphate <=> Isopentenyl phosphate. trans-Anhydromevalonate 5-phosphate <=> Isopentenyl phosphate + CO2 (R12895, EC 4.1.1.126). Catalysed by flavin prenyltransferase: G8A07_06260.
2-Phosphoglycolate <=> Glycolate. 2-Phosphoglycolate + H2O <=> Glycolate + Orthophosphate (R01334, EC 3.1.3.18). Catalysed by phosphoglycolate phosphatase: gph (G8A07_03705), G8A07_07385, G8A07_26180.
Glycolate + Oxygen <=> Glyoxylate + Hydrogen peroxide (R00475, EC 1.1.3.15). Catalysed by glycolate dehydrogenase FAD-linked subunit: G8A07_02590; glycolate dehydrogenase FAD-binding subunit: glcE (G8A07_02585); glycolate dehydrogenase iron-sulfur subunit: glcF (G8A07_02580).
Glyoxylate + L-Glutamate <=> 2-Oxoglutarate + Glycine. Glycine + 2-Oxoglutarate <=> Glyoxylate + L-Glutamate (R00372, EC 2.6.1.44, 2.6.1.-). Catalysed by alanine-glyoxylate transaminase / serine-glyoxylate transaminase / serine-pyruvate transaminase: G8A07_17725; 2-aminoadipate transaminase: G8A07_03020.
Glycine <=> L-Serine. 5,10-Methylenetetrahydrofolate + Glycine + H2O <=> Tetrahydrofolate + L-Serine (R00945, EC 2.1.2.1). Catalysed by glycine hydroxymethyltransferase: G8A07_02920, G8A07_13600.
L-Serine + Glyoxylate <=> Hydroxypyruvate + Glycine (R00588, EC 2.6.1.45). Catalysed by alanine-glyoxylate transaminase / serine-glyoxylate transaminase / serine-pyruvate transaminase: G8A07_17725.
Hydroxypyruvate <=> D-Glycerate. D-Glycerate + NAD+ <=> Hydroxypyruvate + NADH + H+ (R01388, EC 1.1.1.81). Catalysed by glyoxylate/hydroxypyruvate/2-ketogluconate reductase: G8A07_07760; glyoxylate/hydroxypyruvate reductase: G8A07_27060.
Hydroxypyruvate <=> D-Glycerate. D-Glycerate + NADP+ <=> Hydroxypyruvate + NADPH + H+ (R01392, EC 1.1.1.79, 1.1.1.81). Catalysed by glyoxylate/hydroxypyruvate/2-ketogluconate reductase: G8A07_07760; glyoxylate/hydroxypyruvate reductase: G8A07_27060.
Glycine <=> Ammonia. Glycine + Tetrahydrofolate + NAD+ <=> 5,10-Methylenetetrahydrofolate + Ammonia + CO2 + NADH + H+ (R01221, EC 1.4.1.27). Catalysed by glycine cleavage system P protein (glycine dehydrogenase): gcvP (G8A07_15820); dihydrolipoyl dehydrogenase: G8A07_03160, lpdA (G8A07_07835), lpdA (G8A07_19695); glycine cleavage system T protein (aminomethyltransferase): gcvT (G8A07_15810); glycine cleavage system H protein: gcvH (G8A07_15815).
4-Methoxy-2,2'-bipyrrole-5-carbaldehyde + 2-Methyl-3-n-amyl-pyrrole <=> Prodigiosin. 4-Methoxy-2,2'-bipyrrole-5-carbaldehyde + 2-Methyl-3-n-amyl-pyrrole + ATP <=> Prodigiosin + ADP + Orthophosphate (R11662). Catalysed by prodigiosin/undecylprodigiosin synthetase: G8A07_12180.
Demethylmenaquinol <=> Menaquinol. Demethylmenaquinol + S-Adenosyl-L-methionine <=> Menaquinol + S-Adenosyl-L-homocysteine (R09736, EC 2.1.1.163). Catalysed by demethylmenaquinone methyltransferase / 2-methoxy-6-polyprenyl-1,4-benzoquinol methylase: ubiE.
D-Fructose 6-phosphate <=> D-Mannose 6-phosphate. D-Mannose 6-phosphate <=> D-Fructose 6-phosphate (R00772, EC 5.3.1.8). Catalysed by mannose-1-phosphate guanylyltransferase / mannose-6-phosphate isomerase: G8A07_20650.
D-Mannose 6-phosphate <=> D-Mannose 1-phosphate (R01818, EC 5.4.2.8). Catalysed by phosphomannomutase: G8A07_13450.
D-Mannose 1-phosphate <=> GDP-mannose. GTP + D-Mannose 1-phosphate <=> Diphosphate + GDP-mannose (R00885, EC 2.7.7.13). Catalysed by mannose-1-phosphate guanylyltransferase / mannose-6-phosphate isomerase: G8A07_20650.
Uroporphyrinogen III <=> Precorrin 2. 2 S-Adenosyl-L-methionine + Uroporphyrinogen III <=> 2 S-Adenosyl-L-homocysteine + Precorrin 2 (R03194, EC 2.1.1.107). Catalysed by uroporphyrin-III C-methyltransferase: cobA (G8A07_07655), cobA (G8A07_24235); uroporphyrinogen III methyltransferase / synthase: G8A07_18505.
Anthranilate <=> Anthraniloyl-CoA. ATP + Anthranilate + CoA <=> AMP + Diphosphate + Anthraniloyl-CoA (R00982, EC 6.2.1.32). Catalysed by 2-aminobenzoate-CoA ligase: G8A07_17965.
Anthraniloyl-CoA <=> 2-Methylquinolin-4-ol. Anthraniloyl-CoA + 2 Malonyl-CoA <=> 2-Methylquinolin-4-ol + 3 CO2 + 3 CoA (R12049, EC 2.3.1.-). Catalysed by acyl carrier protein: acpP (G8A07_07300), G8A07_23590.
Indoleglycerol phosphate <=> Indole. Indoleglycerol phosphate <=> Indole + D-Glyceraldehyde 3-phosphate (R02340, EC 4.2.1.20). Catalysed by tryptophan synthase alpha chain: G8A07_13210; tryptophan synthase beta chain: trpB.
L-Methionine <=> S-Adenosyl-L-methionine. Orthophosphate + Diphosphate + S-Adenosyl-L-methionine <=> ATP + L-Methionine + H2O (R00177, EC 2.5.1.6). Catalysed by S-adenosylmethionine synthetase: G8A07_04930.
Prephenate <=> L-Arogenate. Oxaloacetate + L-Arogenate <=> L-Aspartate + Prephenate (R01731, EC 2.6.1.57). Catalysed by aromatic-amino-acid transaminase: G8A07_01785, G8A07_16135.
L-Arogenate <=> L-Phenylalanine. L-Arogenate <=> L-Phenylalanine + H2O + CO2 (R00691, EC 4.2.1.51). Catalysed by chorismate mutase / prephenate dehydratase: pheA.
Cadaverine => N-Hydroxycadaverine. Cadaverine + FADH2 + Oxygen <=> N-Hydroxycadaverine + FAD + H2O (R13598, EC 1.14.13.-). Catalysed by putrescine/cadaverine/1,3-diaminopropane N-hydroxylase: G8A07_05230.
L-Glutamate + L-Cysteine => gamma-L-Glutamyl-L-cysteine. ATP + L-Glutamate + L-Cysteine <=> ADP + Orthophosphate + gamma-L-Glutamyl-L-cysteine (R00894, EC 6.3.2.2). Catalysed by glutamate---cysteine ligase: gshA (G8A07_02795), gshA (G8A07_26715).
L-Histidine => Hercynine. L-Histidine + 3 S-Adenosyl-L-methionine + H+ <=> Hercynine + 3 S-Adenosyl-L-homocysteine (R01169, EC 2.1.1.44). Catalysed by L-histidine Nalpha-methyltransferase: egtD (G8A07_08215).
trans,trans-Farnesyl diphosphate <=> di-trans,poly-cis-Undecaprenyl diphosphate. trans,trans-Farnesyl diphosphate + 8 Isopentenyl diphosphate <=> di-trans,poly-cis-Undecaprenyl diphosphate + 8 Diphosphate (R06447, EC 2.5.1.31). Catalysed by undecaprenyl diphosphate synthase: uppS (G8A07_19515).
trans,trans-Farnesyl diphosphate <=> all-trans-Octaprenyl diphosphate. trans,trans-Farnesyl diphosphate + 5 Isopentenyl diphosphate <=> all-trans-Octaprenyl diphosphate + 5 Diphosphate (R09248, EC 2.5.1.90). Catalysed by octaprenyl-diphosphate synthase: ispB (G8A07_06220), G8A07_25480.
S-Farnesyl protein <=> Protein C-terminal S-farnesyl-L-cysteine. S-Farnesyl protein + H2O <=> Protein C-terminal S-farnesyl-L-cysteine + Peptide (R09845, EC 3.4.24.84). Catalysed by STE24 endopeptidase: G8A07_12020.
Acyl-carrier protein + Malonyl-CoA <=> Malonyl-[acyl-carrier protein]. Malonyl-CoA + Acyl-carrier protein <=> CoA + Malonyl-[acyl-carrier protein] (R01626, EC 2.3.1.39). Catalysed by [acyl-carrier-protein] S-malonyltransferase: fabD (G8A07_07290).
Acetyl-CoA <=> Malonyl-CoA. ATP + Acetyl-CoA + HCO3- <=> ADP + Orthophosphate + Malonyl-CoA (R00742, EC 6.4.1.2). Catalysed by acetyl-CoA carboxylase, biotin carboxylase subunit: accC (G8A07_06400); acetyl-CoA carboxylase carboxyl transferase subunit alpha: G8A07_10535; acetyl-CoA carboxylase carboxyl transferase subunit beta: G8A07_13215; acetyl-CoA carboxylase biotin carboxyl carrier protein: G8A07_06405; acetyl-CoA/propionyl-CoA/long-chain acyl-CoA carboxylase, biotin carboxylase, biotin carboxyl carrier protein: G8A07_13790.
Acetaldehyde <=> Acetate. Acetaldehyde + NAD+ + H2O <=> Acetate + NADH + H+ (R00710, EC 1.2.1.3). Catalysed by aldehyde dehydrogenase (NAD+): G8A07_04280.
Acetate <=> Acetyl-CoA. ATP + Acetate + CoA <=> AMP + Diphosphate + Acetyl-CoA (R00235, EC 6.2.1.1). Catalysed by acetyl-CoA synthetase: G8A07_08415, acs (G8A07_10835).
Propanoyl-CoA + Acetyl-CoA <=> 2-Methylacetoacetyl-CoA. Propanoyl-CoA + Acetyl-CoA <=> CoA + 2-Methylacetoacetyl-CoA (R00927, EC 2.3.1.16). Catalysed by acetyl-CoA acyltransferase: G8A07_22245.
Malonyl-CoA <=> Dodecanoyl-[acyl-carrier protein]. Malonyl-CoA + Acetyl-CoA <=> Dodecanoyl-[acyl-carrier protein] (R11671). Catalysed by 3-oxoacyl-[acyl-carrier protein] reductase: G8A07_04285, fabG (G8A07_06545), fabG (G8A07_07295), G8A07_11735, G8A07_26780; enoyl-[acyl-carrier protein] reductase I: fabI (G8A07_16545); [acyl-carrier-protein] S-malonyltransferase: fabD.
4-Hydroxybenzoyl-CoA <=> 4-Hydroxybenzoate. 4-Hydroxybenzoyl-CoA + H2O <=> 4-Hydroxybenzoate + CoA (R01301, EC 3.1.2.23). Catalysed by 4-hydroxybenzoyl-CoA thioesterase: G8A07_17935.
Pyruvate <=> Phosphoenolpyruvate. ATP + Pyruvate + H2O <=> AMP + Phosphoenolpyruvate + Orthophosphate (R00199, EC 2.7.9.2). Catalysed by pyruvate, water dikinase: ppsA (G8A07_19435).
Pyruvate <=> Phosphoenolpyruvate. ATP + Pyruvate <=> ADP + Phosphoenolpyruvate (R00200, EC 2.7.1.40). Catalysed by pyruvate kinase: pyk (G8A07_04680).
Pyruvate <=> Acetyl-CoA. Pyruvate + CoA + NAD+ <=> Acetyl-CoA + CO2 + NADH + H+ (R00209, EC 1.2.1.104). Catalysed by pyruvate dehydrogenase E1 component: aceE (G8A07_07825); dihydrolipoyl dehydrogenase: G8A07_03160, lpdA; pyruvate dehydrogenase E2 component (dihydrolipoyllysine-residue acetyltransferase): aceF (G8A07_07830).
Pyruvate <=> Acetyl-CoA. 2 Reduced ferredoxin + Acetyl-CoA + CO2 + 2 H+ <=> 2 Oxidized ferredoxin + Pyruvate + CoA (R01196, EC 1.2.7.11). Catalysed by 2-oxoglutarate/2-oxoacid ferredoxin oxidoreductase subunit alpha: G8A07_00230; 2-oxoglutarate/2-oxoacid ferredoxin oxidoreductase subunit beta: G8A07_00225.
Oxaloacetate <=> Phosphoenolpyruvate. GTP + Oxaloacetate <=> GDP + Phosphoenolpyruvate + CO2 (R00431, EC 4.1.1.32). Catalysed by phosphoenolpyruvate carboxykinase (GTP): G8A07_01460.
Oxaloacetate <=> Phosphoenolpyruvate. ITP + Oxaloacetate <=> IDP + Phosphoenolpyruvate + CO2 (R00726, EC 4.1.1.32). Catalysed by phosphoenolpyruvate carboxykinase (GTP): G8A07_01460.
4-Coumarate <=> 4-Hydroxystyrene. 4-Coumarate <=> 4-Hydroxystyrene + CO2 (R02952, EC 4.1.1.102). Catalysed by flavin prenyltransferase: G8A07_06260.
Sinapyl alcohol <=> Syringyl lignin (R03919, EC 1.11.1.21). Catalysed by catalase-peroxidase: katG (G8A07_01090).
(S)-4-Hydroxymandelate <=> 4-Hydroxyphenylglyoxylate. (S)-4-Hydroxymandelate + Oxygen <=> 4-Hydroxyphenylglyoxylate + Hydrogen peroxide (R06633, EC 1.1.3.46). Catalysed by 4-hydroxymandelate oxidase: G8A07_26140.
L-Tyrosine <=> 3-(4-Hydroxyphenyl)pyruvate. L-Tyrosine + 2-Oxoglutarate <=> 3-(4-Hydroxyphenyl)pyruvate + L-Glutamate (R00734, EC 2.6.1.57, 2.6.1.9). Catalysed by histidinol-phosphate aminotransferase: G8A07_22660, G8A07_22745; aromatic-amino-acid transaminase: G8A07_01785, G8A07_16135.
Coniferyl alcohol <=> Guaiacyl lignin (R02596, EC 1.11.1.21). Catalysed by catalase-peroxidase: katG.
4-Coumaryl alcohol <=> p-Hydroxyphenyl lignin (R04007, EC 1.11.1.21). Catalysed by catalase-peroxidase: katG.
Dimethylallyl diphosphate <=> tRNA containing 6-isopentenyladenosine. Dimethylallyl diphosphate + tRNA adenine <=> Diphosphate + tRNA containing 6-isopentenyladenosine (R01122, EC 2.5.1.75). Catalysed by tRNA dimethylallyltransferase: miaA (G8A07_14005).
Dimethylallyl diphosphate <=> 1-Hydroxy-2-methyl-2-butenyl 4-diphosphate. Dimethylallyl diphosphate + 2 Oxidized ferredoxin + H2O <=> 1-Hydroxy-2-methyl-2-butenyl 4-diphosphate + 2 Reduced ferredoxin + 2 H+ (R08210, EC 1.17.7.4). Catalysed by 4-hydroxy-3-methylbut-2-en-1-yl diphosphate reductase: ispH.
Menaquinone <=> Menaquinol. Menaquinone + H+ + NADH <=> Menaquinol + NAD+ (R02964, EC 1.6.5.2). Catalysed by NAD(P)H dehydrogenase (quinone): G8A07_10215; NAD(P)H dehydrogenase (quinone): wrbA (G8A07_07885), G8A07_14445.
Phylloquinol <=> Phylloquinone. Phylloquinone + NADH + H+ <=> Phylloquinol + NAD+ (R03816, EC 1.6.5.2). Catalysed by NAD(P)H dehydrogenase (quinone): G8A07_10215; NAD(P)H dehydrogenase (quinone): wrbA, G8A07_14445.
L-Valine <=> 3-Methyl-2-oxobutanoic acid. L-Valine + Pyruvate <=> 3-Methyl-2-oxobutanoic acid + L-Alanine (R01215, EC 2.6.1.66). Catalysed by alanine-synthesizing transaminase: G8A07_17860.
L-Valine <=> 3-Methyl-2-oxobutanoic acid. L-Valine + H2O + NAD+ <=> 3-Methyl-2-oxobutanoic acid + Ammonia + NADH + H+ (R01434, EC 1.4.1.9). Catalysed by leucine dehydrogenase: G8A07_11225.
L-Isoleucine <=> (S)-3-Methyl-2-oxopentanoic acid. L-Isoleucine + NAD+ + H2O <=> (S)-3-Methyl-2-oxopentanoic acid + Ammonia + NADH + H+ (R02196, EC 1.4.1.9). Catalysed by leucine dehydrogenase: G8A07_11225.
2-Oxoglutarate <=> Succinyl-CoA. 2 Reduced ferredoxin + Succinyl-CoA + CO2 + 2 H+ <=> 2 Oxidized ferredoxin + 2-Oxoglutarate + CoA (R01197, EC 1.2.7.11, 1.2.7.3). Catalysed by 2-oxoglutarate/2-oxoacid ferredoxin oxidoreductase subunit alpha: G8A07_00230; 2-oxoglutarate/2-oxoacid ferredoxin oxidoreductase subunit beta: G8A07_00225.
2-Oxoglutarate <=> Succinyl-CoA. 2-Oxoglutarate + CoA + NAD+ <=> Succinyl-CoA + CO2 + NADH + H+ (R08549, EC 1.2.1.105). Catalysed by 2-oxoglutarate dehydrogenase E1 component: G8A07_11210, G8A07_19705; dihydrolipoyl dehydrogenase: G8A07_03160, lpdA; 2-oxoglutarate dehydrogenase E2 component (dihydrolipoamide succinyltransferase): odhB (G8A07_19700).
L-Glutamate <=> 2-Oxoglutarate. 2 L-Glutamate + NADP+ <=> L-Glutamine + 2-Oxoglutarate + NADPH + H+ (R00114, EC 1.4.1.13). Catalysed by glutamate synthase (NADPH) large chain: G8A07_06080; glutamate synthase (NADPH) small chain: G8A07_06085.
L-Glutamate <=> L-Glutamyl 5-phosphate. ATP + L-Glutamate <=> ADP + L-Glutamyl 5-phosphate (R00239, EC 2.7.2.11). Catalysed by glutamate 5-kinase: G8A07_06240.
L-Glutamate <=> N-Acetyl-L-glutamate. Acetyl-CoA + L-Glutamate <=> CoA + N-Acetyl-L-glutamate (R00259, EC 2.3.1.1). Catalysed by glutamate N-acetyltransferase / amino-acid N-acetyltransferase: argJ (G8A07_21395); amino-acid N-acetyltransferase: argA (G8A07_19235); N-acetylglutamate synthase: G8A07_20035.
N-Acetyl-L-glutamate <=> N-Acetyl-L-glutamate 5-phosphate. ATP + N-Acetyl-L-glutamate <=> ADP + N-Acetyl-L-glutamate 5-phosphate (R02649, EC 2.7.2.8). Catalysed by acetylglutamate kinase: argB (G8A07_21555).
Uroporphyrinogen I <=> Coproporphyrinogen I. Uroporphyrinogen I <=> Coproporphyrinogen I + 4 CO2 (R04972, EC 4.1.1.37). Catalysed by uroporphyrinogen decarboxylase: G8A07_03150.
Heme <=> Heme O. Heme + H2O + trans,trans-Farnesyl diphosphate <=> Heme O + Diphosphate (R07411, EC 2.5.1.141). Catalysed by heme o synthase: G8A07_05590, G8A07_06855.
Heme O <=> Heme A. Heme O + H2O + 2 Acceptor <=> Heme A + 2 Reduced acceptor (R07412, EC 1.17.99.9). Catalysed by heme a synthase: G8A07_06850.
Heme <=> Biliverdin-IX-delta. Heme + 3 Reduced acceptor + 3 Oxygen <=> Biliverdin-IX-delta + CO + Fe2+ + 3 Acceptor + 3 H2O (R11816, EC 1.14.99.58). Catalysed by heme oxygenase (biliverdin-IX-beta and delta-forming): G8A07_22425.
3-Phospho-D-glycerate <=> 3-Phospho-D-glyceroyl phosphate. ATP + 3-Phospho-D-glycerate <=> ADP + 3-Phospho-D-glyceroyl phosphate (R01512, EC 2.7.2.3). Catalysed by phosphoglycerate kinase: G8A07_04670.
3-Phospho-D-glycerate <=> 3-Phosphonooxypyruvate. 3-Phospho-D-glycerate + NAD+ <=> 3-Phosphonooxypyruvate + NADH + H+ (R01513, EC 1.1.1.95). Catalysed by D-3-phosphoglycerate dehydrogenase / 2-oxoglutarate reductase: G8A07_11270, G8A07_13020.
L-Serine <=> Pyruvate. L-Serine <=> Pyruvate + Ammonia (R00220, EC 4.3.1.17, 4.3.1.19). Catalysed by L-serine dehydratase: G8A07_15825; threonine dehydratase: ilvA (G8A07_05960), G8A07_15100; L-serine/L-threonine ammonia-lyase: G8A07_05360.
L-Serine <=> O-Phospho-L-serine. O-Phospho-L-serine + H2O <=> L-Serine + Orthophosphate (R00582, EC 3.1.3.3). Catalysed by phosphoserine phosphatase: serB (G8A07_18755).
L-Serine <=> L-Cysteine. L-Serine + Hydrogen sulfide <=> L-Cysteine + H2O (R00891, EC 4.2.1.22). Catalysed by cystathionine beta-synthase: G8A07_04350.
L-Serine <=> L-Cystathionine. L-Serine + L-Homocysteine <=> L-Cystathionine + H2O (R01290, EC 4.2.1.22). Catalysed by cystathionine beta-synthase: G8A07_04350.
L-Cystathionine <=> L-Cysteine. L-Cystathionine + H2O <=> L-Cysteine + Ammonia + 2-Oxobutanoate (R01001, EC 4.4.1.1). Catalysed by cystathionine gamma-lyase: G8A07_04355.
L-Cystathionine <=> L-Homocysteine. L-Cystathionine + H2O <=> L-Homocysteine + Ammonia + Pyruvate (R01286, EC 4.4.1.13). Catalysed by cysteine-S-conjugate beta-lyase: G8A07_10140.
L-Homocysteine <=> L-Methionine. 5-Methyltetrahydrofolate + L-Homocysteine <=> Tetrahydrofolate + L-Methionine (R00946, EC 2.1.1.13). Catalysed by 5-methyltetrahydrofolate--homocysteine methyltransferase: G8A07_02700, metH (G8A07_02720).
2-(2'-Methylthio)ethylmalic acid <=> 3-(2'-Methylthio)ethylmalic acid (R08620, EC 4.2.1.170). Catalysed by 3-isopropylmalate/(R)-2-methylmalate dehydratase large subunit: leuC.
2-Oxo-5-methylthiopentanoic acid <=> Homomethionine. 2-Oxo-5-methylthiopentanoic acid + L-Amino acid <=> Homomethionine + 2-Oxo acid (R08622, EC 2.6.1.-). Catalysed by branched-chain amino acid aminotransferase: G8A07_01650.
L-Homocysteine <=> L-Methionine. 5-Methyltetrahydropteroyltri-L-glutamate + L-Homocysteine <=> Tetrahydropteroyltri-L-glutamate + L-Methionine (R04405, EC 2.1.1.14). Catalysed by 5-methyltetrahydropteroyltriglutamate--homocysteine methyltransferase: G8A07_14300.
D-Glycerate <=> 2-Phospho-D-glycerate. D-Glycerate + ATP <=> 2-Phospho-D-glycerate + ADP (R08572, EC 2.7.1.165). Catalysed by glycerate 2-kinase: G8A07_01200; glycerate 2-kinase: G8A07_07470.
2-Phospho-D-glycerate <=> Phosphoenolpyruvate. 2-Phospho-D-glycerate <=> Phosphoenolpyruvate + H2O (R00658, EC 4.2.1.11). Catalysed by enolase 1/2/3: eno (G8A07_16285).
2-Phospho-D-glycerate <=> 3-Phospho-D-glycerate (R01518, EC 5.4.2.11). Catalysed by 2,3-bisphosphoglycerate-dependent phosphoglycerate mutase: gpmA (G8A07_06765); 2,3-bisphosphoglycerate-dependent phosphoglycerate mutase: G8A07_01665, G8A07_02150, G8A07_24885.
Ammonia <=> L-Glutamine. L-Glutamine + H2O <=> L-Glutamate + Ammonia (R00256, EC 6.3.5.5). Catalysed by carbamoyl-phosphate synthase large subunit: carB; carbamoyl-phosphate synthase small subunit: carA.
L-Proline <=> (S)-1-Pyrroline-5-carboxylate. L-Proline + NAD+ <=> (S)-1-Pyrroline-5-carboxylate + NADH + H+ (R01248, EC 1.5.1.2). Catalysed by pyrroline-5-carboxylate reductase: G8A07_00890.
L-Proline <=> (S)-1-Pyrroline-5-carboxylate. L-Proline + NADP+ <=> (S)-1-Pyrroline-5-carboxylate + NADPH + H+ (R01251, EC 1.5.1.2). Catalysed by pyrroline-5-carboxylate reductase: G8A07_00890.
L-Proline <=> (S)-1-Pyrroline-5-carboxylate. L-Proline + Quinone <=> (S)-1-Pyrroline-5-carboxylate + Hydroquinone (R01253, EC 1.5.5.2). Catalysed by RHH-type transcriptional regulator, proline utilization regulon repressor / proline dehydrogenase / delta 1-pyrroline-5-carboxylate dehydrogenase: G8A07_00790.
ATP + Glycerol <=> ADP + sn-Glycerol 3-phosphate (R00847, EC 2.7.1.30). Catalysed by glycerol kinase: glpK (G8A07_02330).
